One subsystem of Shigella_dysenteriae_M131649_SEED_model (yw595/SEED), a genome-scale metabolic model of Shigella dysenteriae M131649: 3 reactions and 10 genes.

- (S)-3-Hydroxybutyryl-CoA <=> H2O + Crotonyl-CoA in the cytosol. (S)-3-Hydroxybutanoyl-CoA hydro-lyase (EC 4.2.1.17), encoded by (peg.4086) or (peg.448).
- NADH + H+ + Crotonyl-CoA => NAD + Butyryl-CoA in the cytosol. Butanoyl-CoA:(acceptor) 2,3-oxidoreductase (EC 1.3.1.44), encoded by peg.216.
- Acetyl-CoA + Formate <=> CoA + Pyruvate in the cytosol. Acetyl-CoA:formate C-acetyltransferase (EC 2.3.1.54), encoded by (peg.2164 and peg.2163 and peg.386 and peg.937) or (peg.2512 and peg.386 and peg.937) or (peg.387 and peg.2163 and peg.386 and peg.937) or (peg.936 and peg.2163 and peg.386 and peg.937).

Subsystem: Butanol Biosynthesis